Zeatin biosynthesis in Corynebacterium diphtheriae (strain ATCC 700971 / NCTC 13129 / Biotype gravis)
Subsystem of Path2Models BMID000000141181, a genome-scale metabolic model of Corynebacterium diphtheriae (strain ATCC 700971 / NCTC 13129 / Biotype gravis). It holds 1 reaction and 1 gene.
The model assigns no subsystems; reactions are grouped by the KEGG pathway of their KEGG reaction, so a group may be only a fragment of its pathway. Arrows are two-way because the pipeline did not curate directions.

1. delta2-isopentenyl-diphosphate:tRNA isopentenyltransferase, EC 2.5.1.75, 2.5.1.8
   Dimethylallyl diphosphate + polynucleotide ⇌ diphosphate(3-) + tRNA containing 6-isopentenyladenosine  (intracellular)
   Genes: DIP1443
   KEGG R01122